Transport reactions in Homo sapiens (part 2 of 14)
Subsystem of ecModel (SysBioChalmers/EnzymeConstrained_humanModels), a genome-scale metabolic model of Homo sapiens. It holds 3361 reactions and 357 genes.

244. (reversible)
   GSH [extracellular] + HCO3- [extracellular] + prostaglandin D1 [cytosol] → GSH [cytosol] + HCO3- [cytosol] + prostaglandin D1 [extracellular]
   Genes: SLCO2A1

245. HMR_6230
   GSH [cytosol] + HCO3- [cytosol] + prostaglandin D1 [extracellular] → GSH [extracellular] + HCO3- [extracellular] + prostaglandin D1 [cytosol]
   Genes: SLCO2A1

246. (reversible)
   GSH [extracellular] + HCO3- [extracellular] + prostaglandin D2 [cytosol] → GSH [cytosol] + HCO3- [cytosol] + prostaglandin D2 [extracellular]
   Genes: SLCO2A1

247. HMR_6231
   GSH [cytosol] + HCO3- [cytosol] + prostaglandin D2 [extracellular] → GSH [extracellular] + HCO3- [extracellular] + prostaglandin D2 [cytosol]
   Genes: SLCO2A1

248. (reversible)
   GSH [extracellular] + HCO3- [extracellular] + prostaglandin D3 [cytosol] → GSH [cytosol] + HCO3- [cytosol] + prostaglandin D3 [extracellular]
   Genes: SLCO2A1

249. HMR_6232
   GSH [cytosol] + HCO3- [cytosol] + prostaglandin D3 [extracellular] → GSH [extracellular] + HCO3- [extracellular] + prostaglandin D3 [cytosol]
   Genes: SLCO2A1

250. (reversible)
   GSH [extracellular] + HCO3- [extracellular] + prostaglandin E1 [cytosol] → GSH [cytosol] + HCO3- [cytosol] + prostaglandin E1 [extracellular]
   Genes: SLCO2A1

251. HMR_6233
   GSH [cytosol] + HCO3- [cytosol] + prostaglandin E1 [extracellular] → GSH [extracellular] + HCO3- [extracellular] + prostaglandin E1 [cytosol]
   Genes: SLCO2A1

252. (reversible)
   GSH [extracellular] + HCO3- [extracellular] + prostaglandin E3 [cytosol] → GSH [cytosol] + HCO3- [cytosol] + prostaglandin E3 [extracellular]
   Genes: SLCO2A1

253. HMR_6234
   GSH [cytosol] + HCO3- [cytosol] + prostaglandin E3 [extracellular] → GSH [extracellular] + HCO3- [extracellular] + prostaglandin E3 [cytosol]
   Genes: SLCO2A1

254. (reversible)
   GSH [extracellular] + HCO3- [extracellular] + prostaglandin F1alpha [cytosol] → GSH [cytosol] + HCO3- [cytosol] + prostaglandin F1alpha [extracellular]
   Genes: SLCO2A1

255. HMR_6235
   GSH [cytosol] + HCO3- [cytosol] + prostaglandin F1alpha [extracellular] → GSH [extracellular] + HCO3- [extracellular] + prostaglandin F1alpha [cytosol]
   Genes: SLCO2A1

256. (reversible)
   GSH [extracellular] + HCO3- [extracellular] + prostaglandin F2alpha [cytosol] → GSH [cytosol] + HCO3- [cytosol] + prostaglandin F2alpha [extracellular]
   Genes: SLCO2A1

257. HMR_6236
   GSH [cytosol] + HCO3- [cytosol] + prostaglandin F2alpha [extracellular] → GSH [extracellular] + HCO3- [extracellular] + prostaglandin F2alpha [cytosol]
   Genes: SLCO2A1

258. (reversible)
   GSH [extracellular] + HCO3- [extracellular] + prostaglandin F2beta [cytosol] → GSH [cytosol] + HCO3- [cytosol] + prostaglandin F2beta [extracellular]
   Genes: SLCO2A1

259. HMR_6237
   GSH [cytosol] + HCO3- [cytosol] + prostaglandin F2beta [extracellular] → GSH [extracellular] + HCO3- [extracellular] + prostaglandin F2beta [cytosol]
   Genes: SLCO2A1

260. (reversible)
   GSH [extracellular] + HCO3- [extracellular] + prostaglandin G2 [cytosol] → GSH [cytosol] + HCO3- [cytosol] + prostaglandin G2 [extracellular]
   Genes: SLCO2A1

261. HMR_6238
   GSH [cytosol] + HCO3- [cytosol] + prostaglandin G2 [extracellular] → GSH [extracellular] + HCO3- [extracellular] + prostaglandin G2 [cytosol]
   Genes: SLCO2A1

262. (reversible)
   GSH [extracellular] + HCO3- [extracellular] + prostaglandin H2 [cytosol] → GSH [cytosol] + HCO3- [cytosol] + prostaglandin H2 [extracellular]
   Genes: SLCO2A1

263. HMR_6239
   GSH [cytosol] + HCO3- [cytosol] + prostaglandin H2 [extracellular] → GSH [extracellular] + HCO3- [extracellular] + prostaglandin H2 [cytosol]
   Genes: SLCO2A1

264. (reversible)
   GSH [extracellular] + HCO3- [extracellular] + prostaglandin I2 [cytosol] → GSH [cytosol] + HCO3- [cytosol] + prostaglandin I2 [extracellular]
   Genes: SLCO2A1

265. HMR_6240
   GSH [cytosol] + HCO3- [cytosol] + prostaglandin I2 [extracellular] → GSH [extracellular] + HCO3- [extracellular] + prostaglandin I2 [cytosol]
   Genes: SLCO2A1

266. Resistance-Nodulation-Cell Division (Rnd) Tcdb:2.A.60.1.2 (reversible)
   10-HETE [cytosol] + GSH [extracellular] + HCO3- [extracellular] → GSH [cytosol] + HCO3- [cytosol] + 10-HETE [extracellular]
   Genes: SLCO2A1

267. Resistance-Nodulation-Cell Division (Rnd) Tcdb:2.A.60.1.2
   GSH [cytosol] + HCO3- [cytosol] + 10-HETE [extracellular] → 10-HETE [cytosol] + GSH [extracellular] + HCO3- [extracellular]
   Genes: SLCO2A1

268. Bicarbonate Transport (HCl/ (Hcl/NaHCO3 Exchange)
   chloride [cytosol] + H+ [cytosol] + HCO3- [extracellular] + Na+ [extracellular] → chloride [extracellular] + H+ [extracellular] + HCO3- [cytosol] + Na+ [cytosol]
   Genes: SLC4A8

269. HMR_4956
   2 chloride [extracellular] + K+ [extracellular] + Na+ [extracellular] → 2 chloride [cytosol] + K+ [cytosol] + Na+ [cytosol]
   Genes: SLC12A2

270. HMR_5990
   chloride [cytosol] + K+ [cytosol] → chloride [extracellular] + K+ [extracellular]
   Genes: SLC12A7 or SLC12A4 or SLC12A6

271. HMR_5454
   chloride [extracellular] + 2 Na+ [extracellular] + taurine [extracellular] → chloride [cytosol] + 2 Na+ [cytosol] + taurine [cytosol]
   Genes: SLC6A6

272. HMR_4986
   taurine [cytosol] → taurine [peroxisome]
   Genes: SLC6A6

273. (reversible)
   taurine [peroxisome] → taurine [cytosol]
   Genes: SLC6A6

274. HMR_5452
   Na+ [cytosol] + taurine [cytosol] → Na+ [peroxisome] + taurine [peroxisome]
   Genes: SLC6A6

275. (reversible)
   Na+ [peroxisome] + taurine [peroxisome] → Na+ [cytosol] + taurine [cytosol]
   Genes: SLC6A6

276. HMR_5455
   chloride [extracellular] + glycine [extracellular] + 2 Na+ [extracellular] → chloride [cytosol] + glycine [cytosol] + 2 Na+ [cytosol]
   Genes: SLC6A9 or SLC6A14

277. HMR_5460
   glycine [cytosol] + serine [extracellular] → glycine [extracellular] + serine [cytosol]
   Genes: SLC7A5 or SLC3A2

278. HMR_5076
   glycine [extracellular] → glycine [cytosol]
   Genes: (SLC7A8 and SLC3A2) or SLC7A2 or SLC7A5 or SLC36A1 or SLC7A1 or SLC43A1 or SLC7A7 or SLC43A2

279. HMR_5461
   glycine [cytosol] + methionine [extracellular] → glycine [extracellular] + methionine [cytosol]
   Genes: SLC7A5

280. HMR_5320
   glycine [extracellular] + Na+ [extracellular] → glycine [cytosol] + Na+ [cytosol]
   Genes: SLC38A1 or SLC38A2 or SLC6A14

281. HMR_5462
   glycine [cytosol] + tryptophan [extracellular] → glycine [extracellular] + tryptophan [cytosol]
   Genes: SLC7A5

282. HMR_5458
   alanine [cytosol] + glycine [extracellular] → alanine [extracellular] + glycine [cytosol]
   Genes: SLC7A5 or SLC3A2

283. HMR_5077
   alanine [extracellular] → alanine [cytosol]
   Genes: (SLC7A8 and SLC3A2) or SLC7A2 or SLC7A5 or SLC36A1 or SLC7A1 or SLC43A1 or SLC7A7 or SLC43A2

284. HMR_5473
   alanine [cytosol] + glutamine [extracellular] → alanine [extracellular] + glutamine [cytosol]
   Genes: SLC7A5 or SLC3A2

285. HMR_5305
   alanine [extracellular] + Na+ [extracellular] → alanine [cytosol] + Na+ [cytosol]
   Genes: SLC7A2 or SLC6A15 or SLC1A5 or SLC38A1 or SLC1A4 or SLC38A2 or SLC7A1 or SLC6A14

286. HMR_5474
   alanine [cytosol] + serine [extracellular] → alanine [extracellular] + serine [cytosol]
   Genes: SLC7A5

287. HMR_5307
   alanine [extracellular] + H+ [cytosol] + 2 Na+ [extracellular] → alanine [cytosol] + H+ [extracellular] + 2 Na+ [cytosol]
   Genes: SLC38A3

288. HMR_5475
   alanine [cytosol] + methionine [extracellular] → alanine [extracellular] + methionine [cytosol]
   Genes: SLC7A5

289. HMR_5602
   alanine [extracellular] + glycine [cytosol] + Na+ [extracellular] → alanine [cytosol] + glycine [extracellular] + Na+ [cytosol]
   Genes: SLC7A6 or SLC7A5

290. HMR_5476
   alanine [cytosol] + tryptophan [extracellular] → alanine [extracellular] + tryptophan [cytosol]
   Genes: SLC7A5

291. HMR_5603
   alanine [extracellular] + glutamine [cytosol] + Na+ [extracellular] → alanine [cytosol] + glutamine [extracellular] + Na+ [cytosol]
   Genes: SLC7A6 or SLC1A5

292. HMR_5477
   alanine [cytosol] + phenylalanine [extracellular] → alanine [extracellular] + phenylalanine [cytosol]
   Genes: SLC7A5

293. HMR_5604
   alanine [extracellular] + Na+ [extracellular] + serine [cytosol] → alanine [cytosol] + Na+ [cytosol] + serine [extracellular]
   Genes: SLC7A6 or SLC1A5 or SLC1A4

294. HMR_5478
   alanine [cytosol] + tyrosine [extracellular] → alanine [extracellular] + tyrosine [cytosol]
   Genes: SLC7A5

295. HMR_5605
   alanine [extracellular] + methionine [cytosol] + Na+ [extracellular] → alanine [cytosol] + methionine [extracellular] + Na+ [cytosol]
   Genes: SLC7A6 or SLC7A5

296. HMR_5479
   alanine [cytosol] + cysteine [extracellular] → alanine [extracellular] + cysteine [cytosol]
   Genes: SLC7A5

297. HMR_5606
   alanine [extracellular] + Na+ [extracellular] + tryptophan [cytosol] → alanine [cytosol] + Na+ [cytosol] + tryptophan [extracellular]
   Genes: SLC7A6 or SLC7A5

298. HMR_5480
   alanine [cytosol] + leucine [extracellular] → alanine [extracellular] + leucine [cytosol]
   Genes: SLC7A5

299. HMR_5607
   alanine [extracellular] + Na+ [extracellular] + phenylalanine [cytosol] → alanine [cytosol] + Na+ [cytosol] + phenylalanine [extracellular]
   Genes: SLC7A6 or SLC7A5

300. HMR_5481
   alanine [cytosol] + proline [extracellular] → alanine [extracellular] + proline [cytosol]
   Genes: SLC7A5

301. HMR_5608
   alanine [extracellular] + Na+ [extracellular] + tyrosine [cytosol] → alanine [cytosol] + Na+ [cytosol] + tyrosine [extracellular]
   Genes: SLC7A6 or SLC7A5

302. HMR_5482
   alanine [cytosol] + asparagine [extracellular] → alanine [extracellular] + asparagine [cytosol]
   Genes: SLC7A5

303. HMR_5609
   alanine [extracellular] + cysteine [cytosol] + Na+ [extracellular] → alanine [cytosol] + cysteine [extracellular] + Na+ [cytosol]
   Genes: SLC7A6 or SLC1A5 or SLC1A4

304. HMR_5483
   alanine [cytosol] + valine [extracellular] → alanine [extracellular] + valine [cytosol]
   Genes: SLC7A5

305. HMR_5610
   alanine [extracellular] + leucine [cytosol] + Na+ [extracellular] → alanine [cytosol] + leucine [extracellular] + Na+ [cytosol]
   Genes: SLC7A6 or SLC7A5

306. HMR_5484
   alanine [cytosol] + threonine [extracellular] → alanine [extracellular] + threonine [cytosol]
   Genes: SLC7A5

307. HMR_5611
   alanine [extracellular] + Na+ [extracellular] + proline [cytosol] → alanine [cytosol] + Na+ [cytosol] + proline [extracellular]
   Genes: SLC7A6 or SLC7A5

308. HMR_5485
   alanine [cytosol] + homoserine [extracellular] → alanine [extracellular] + homoserine [cytosol]
   Genes: SLC7A5

309. HMR_5612
   alanine [extracellular] + asparagine [cytosol] + Na+ [extracellular] → alanine [cytosol] + asparagine [extracellular] + Na+ [cytosol]
   Genes: SLC7A6 or SLC1A5

310. HMR_5486
   alanine [cytosol] + isoleucine [extracellular] → alanine [extracellular] + isoleucine [cytosol]
   Genes: SLC7A5

311. HMR_5613
   alanine [extracellular] + Na+ [extracellular] + valine [cytosol] → alanine [cytosol] + Na+ [cytosol] + valine [extracellular]
   Genes: SLC7A6 or SLC7A5

312. HMR_5587
   alanine [cytosol] + glycine [extracellular] + Na+ [extracellular] → alanine [extracellular] + glycine [cytosol] + Na+ [cytosol]
   Genes: SLC7A6 or SLC7A5

313. HMR_5614
   alanine [extracellular] + Na+ [extracellular] + threonine [cytosol] → alanine [cytosol] + Na+ [cytosol] + threonine [extracellular]
   Genes: SLC7A6 or SLC1A5 or SLC1A4

314. HMR_5618
   alanine [cytosol] + glutamine [extracellular] + Na+ [extracellular] → alanine [extracellular] + glutamine [cytosol] + Na+ [cytosol]
   Genes: SLC7A6 or SLC1A5

315. HMR_5615
   alanine [extracellular] + homoserine [cytosol] + Na+ [extracellular] → alanine [cytosol] + homoserine [extracellular] + Na+ [cytosol]
   Genes: SLC7A6 or SLC7A5

316. HMR_5633
   alanine [cytosol] + Na+ [extracellular] + serine [extracellular] → alanine [extracellular] + Na+ [cytosol] + serine [cytosol]
   Genes: SLC7A6 or SLC1A5 or SLC1A4

317. HMR_5616
   alanine [extracellular] + isoleucine [cytosol] + Na+ [extracellular] → alanine [cytosol] + isoleucine [extracellular] + Na+ [cytosol]
   Genes: SLC7A6 or SLC7A5

318. HMR_5648
   alanine [cytosol] + methionine [extracellular] + Na+ [extracellular] → alanine [extracellular] + methionine [cytosol] + Na+ [cytosol]
   Genes: SLC7A6 or SLC7A5

319. HMR_5832
   alanine [extracellular] + lysine [cytosol] + Na+ [extracellular] → alanine [cytosol] + lysine [extracellular] + Na+ [cytosol]
   Genes: SLC7A6

320. HMR_5663
   alanine [cytosol] + Na+ [extracellular] + tryptophan [extracellular] → alanine [extracellular] + Na+ [cytosol] + tryptophan [cytosol]
   Genes: SLC7A6 or SLC7A5

321. HMR_5833
   alanine [extracellular] + arginine [cytosol] + Na+ [extracellular] → alanine [cytosol] + arginine [extracellular] + Na+ [cytosol]
   Genes: SLC7A6

322. HMR_5678
   alanine [cytosol] + Na+ [extracellular] + phenylalanine [extracellular] → alanine [extracellular] + Na+ [cytosol] + phenylalanine [cytosol]
   Genes: SLC7A6

323. HMR_5834
   alanine [extracellular] + Na+ [extracellular] + ornithine [cytosol] → alanine [cytosol] + Na+ [cytosol] + ornithine [extracellular]
   Genes: SLC7A6

324. HMR_5693
   alanine [cytosol] + Na+ [extracellular] + tyrosine [extracellular] → alanine [extracellular] + Na+ [cytosol] + tyrosine [cytosol]
   Genes: SLC7A6

325. HMR_5835
   alanine [extracellular] + histidine [cytosol] + Na+ [extracellular] → alanine [cytosol] + histidine [extracellular] + Na+ [cytosol]
   Genes: SLC7A6

326. HMR_5708
   alanine [cytosol] + cysteine [extracellular] + Na+ [extracellular] → alanine [extracellular] + cysteine [cytosol] + Na+ [cytosol]
   Genes: SLC7A6 or SLC1A5 or SLC1A4

327. HMR_5836
   alanine [extracellular] + citrulline [cytosol] + Na+ [extracellular] → alanine [cytosol] + citrulline [extracellular] + Na+ [cytosol]
   Genes: SLC7A6

328. HMR_5723
   alanine [cytosol] + leucine [extracellular] + Na+ [extracellular] → alanine [extracellular] + leucine [cytosol] + Na+ [cytosol]
   Genes: SLC7A6

329. HMR_6372
   alanine [extracellular] + H+ [extracellular] → alanine [cytosol] + H+ [cytosol]
   Genes: SLC36A1 or SLC36A4

330. HMR_5738
   alanine [cytosol] + Na+ [extracellular] + proline [extracellular] → alanine [extracellular] + Na+ [cytosol] + proline [cytosol]
   Genes: SLC7A6

331. HMR_9591
   alanine [extracellular] + chloride [extracellular] + 2 Na+ [extracellular] → alanine [cytosol] + chloride [cytosol] + 2 Na+ [cytosol]
   Genes: SLC6A9 or SLC6A14

332. HMR_5753
   alanine [cytosol] + asparagine [extracellular] + Na+ [extracellular] → alanine [extracellular] + asparagine [cytosol] + Na+ [cytosol]
   Genes: SLC7A6 or SLC1A5

333. Transport of Alanine by Y+Lat1 Or Y+Lat2 with Symporter of H
   alanine [extracellular] + arginine [cytosol] + H+ [extracellular] → alanine [cytosol] + arginine [extracellular] + H+ [cytosol]
   Genes: (SLC7A6 and SLC3A2) or (SLC7A7 and SLC3A2)

334. HMR_5768
   alanine [cytosol] + Na+ [extracellular] + valine [extracellular] → alanine [extracellular] + Na+ [cytosol] + valine [cytosol]
   Genes: SLC7A6

335. Transport of Hydroxy-Proline
   alanine [extracellular] + Na+ [extracellular] + trans-4-hydroxy-L-proline [cytosol] → alanine [cytosol] + Na+ [cytosol] + trans-4-hydroxy-L-proline [extracellular]
   Genes: SLC1A4

336. HMR_5783
   alanine [cytosol] + Na+ [extracellular] + threonine [extracellular] → alanine [extracellular] + Na+ [cytosol] + threonine [cytosol]
   Genes: SLC7A6 or SLC1A5 or SLC1A4

337. (reversible)
   alanine [extracellular] + glycine [cytosol] → alanine [cytosol] + glycine [extracellular]
   Genes: SLC7A5 or SLC3A2

338. HMR_5798
   alanine [cytosol] + homoserine [extracellular] + Na+ [extracellular] → alanine [extracellular] + homoserine [cytosol] + Na+ [cytosol]
   Genes: SLC7A6

339. (reversible)
   alanine [extracellular] + glutamine [cytosol] → alanine [cytosol] + glutamine [extracellular]
   Genes: SLC7A5 or SLC3A2

340. HMR_5813
   alanine [cytosol] + isoleucine [extracellular] + Na+ [extracellular] → alanine [extracellular] + isoleucine [cytosol] + Na+ [cytosol]
   Genes: SLC7A6

341. (reversible)
   alanine [extracellular] + serine [cytosol] → alanine [cytosol] + serine [extracellular]
   Genes: SLC7A5

342. L-Alanine Reversible Transport via Proton Symport, Lysosomal (reversible)
   alanine [cytosol] + H+ [cytosol] → alanine [lysosome] + H+ [lysosome]
   Genes: SLC36A1

343. HMR_5064
   alanine [lysosome] → alanine [cytosol]
   Genes: SLC36A1

344. Hydrolysis of Alanylalanine (reversible) (No1)
   2 alanine [cytosol] + 4.4803e-06 prot_Q96KP4 [extracellular] → H2O [cytosol] + D-Alanyl-D-Alanine [cytosol]
   Genes: CNDP2

345. Hydrolysis of Alanylalanine (No1)
   H2O [cytosol] + D-Alanyl-D-Alanine [cytosol] + 4.4803e-06 prot_Q96KP4 [extracellular] → 2 alanine [cytosol]
   Genes: CNDP2

346. L-Alanine Reversible Transport via Proton Symport, Lysosomal
   alanine [lysosome] + H+ [lysosome] → alanine [cytosol] + H+ [cytosol]
   Genes: SLC36A1

347. HMR_5079
   serine [extracellular] → serine [cytosol]
   Genes: (SLC7A8 and SLC3A2) or SLC7A2 or SLC7A5 or SLC36A1 or SLC7A1 or SLC43A1 or SLC7A7 or SLC43A2

348. HMR_5501
   serine [cytosol] + tryptophan [extracellular] → serine [extracellular] + tryptophan [cytosol]
   Genes: SLC7A5

349. HMR_5487
   glutamine [cytosol] + serine [extracellular] → glutamine [extracellular] + serine [cytosol]
   Genes: SLC7A5 or SLC3A2

350. HMR_5308
   glutamine [extracellular] + Na+ [extracellular] → glutamine [cytosol] + Na+ [cytosol]
   Genes: SLC6A15 or SLC1A5 or SLC38A1 or SLC38A2 or SLC6A14

351. HMR_5078
   glutamine [cytosol] → glutamine [extracellular]
   Genes: (SLC7A8 and SLC3A2) or SLC7A2 or SLC7A5 or SLC36A1 or SLC7A1 or SLC43A1 or SLC7A7 or SLC43A2

352. HMR_5310
   glutamine [extracellular] + H+ [cytosol] + 2 Na+ [extracellular] → glutamine [cytosol] + H+ [extracellular] + 2 Na+ [cytosol]
   Genes: SLC38A3

353. HMR_5459
   glutamine [cytosol] + glycine [extracellular] → glutamine [extracellular] + glycine [cytosol]
   Genes: SLC7A5

354. HMR_5492
   cysteine [cytosol] + glutamine [extracellular] → cysteine [extracellular] + glutamine [cytosol]
   Genes: SLC7A5 and SLC3A2

355. HMR_5084
   cysteine [extracellular] → cysteine [cytosol]
   Genes: (SLC7A8 and SLC3A2) or SLC7A2 or SLC7A5 or SLC36A1 or SLC7A1 or SLC43A1 or SLC7A7 or SLC43A2

356. HMR_5465
   cysteine [cytosol] + glycine [extracellular] → cysteine [extracellular] + glycine [cytosol]
   Genes: (SLC7A8 and SLC3A2) or SLC7A5

357. HMR_5552
   asparagine [cytosol] + cysteine [extracellular] → asparagine [extracellular] + cysteine [cytosol]
   Genes: SLC7A5

358. HMR_5088
   asparagine [extracellular] → asparagine [cytosol]
   Genes: (SLC7A8 and SLC3A2) or SLC7A2 or SLC7A5 or SLC36A1 or SLC7A1 or SLC43A1 or SLC7A7 or SLC43A2

359. HMR_5468
   asparagine [cytosol] + glycine [extracellular] → asparagine [extracellular] + glycine [cytosol]
   Genes: SLC7A5

360. HMR_5311
   asparagine [extracellular] + Na+ [extracellular] → asparagine [cytosol] + Na+ [cytosol]
   Genes: SLC6A15 or SLC38A1 or SLC38A2 or SLC6A14

361. HMR_5495
   asparagine [cytosol] + glutamine [extracellular] → asparagine [extracellular] + glutamine [cytosol]
   Genes: SLC7A5

362. HMR_5313
   asparagine [extracellular] + H+ [cytosol] + 2 Na+ [extracellular] → asparagine [cytosol] + H+ [extracellular] + 2 Na+ [cytosol]
   Genes: SLC38A3

363. HMR_5507
   asparagine [cytosol] + serine [extracellular] → asparagine [extracellular] + serine [cytosol]
   Genes: SLC7A5

364. HMR_5752
   asparagine [extracellular] + glycine [cytosol] + Na+ [extracellular] → asparagine [cytosol] + glycine [extracellular] + Na+ [cytosol]
   Genes: SLC7A6

365. HMR_5518
   asparagine [cytosol] + methionine [extracellular] → asparagine [extracellular] + methionine [cytosol]
   Genes: SLC7A5

366. HMR_5754
   asparagine [extracellular] + glutamine [cytosol] + Na+ [extracellular] → asparagine [cytosol] + glutamine [extracellular] + Na+ [cytosol]
   Genes: SLC7A6 or SLC1A5

367. HMR_5528
   asparagine [cytosol] + tryptophan [extracellular] → asparagine [extracellular] + tryptophan [cytosol]
   Genes: SLC7A5 or ABCA1

368. HMR_5755
   asparagine [extracellular] + Na+ [extracellular] + serine [cytosol] → asparagine [cytosol] + Na+ [cytosol] + serine [extracellular]
   Genes: SLC7A6 or SLC1A5

369. HMR_5537
   asparagine [cytosol] + phenylalanine [extracellular] → asparagine [extracellular] + phenylalanine [cytosol]
   Genes: SLC7A5 or ABCA1

370. HMR_5756
   asparagine [extracellular] + methionine [cytosol] + Na+ [extracellular] → asparagine [cytosol] + methionine [extracellular] + Na+ [cytosol]
   Genes: SLC7A6

371. HMR_5545
   asparagine [cytosol] + tyrosine [extracellular] → asparagine [extracellular] + tyrosine [cytosol]
   Genes: SLC7A5

372. HMR_5757
   asparagine [extracellular] + Na+ [extracellular] + tryptophan [cytosol] → asparagine [cytosol] + Na+ [cytosol] + tryptophan [extracellular]
   Genes: SLC7A6

373. HMR_5558
   asparagine [cytosol] + leucine [extracellular] → asparagine [extracellular] + leucine [cytosol]
   Genes: SLC7A5

374. HMR_5758
   asparagine [extracellular] + Na+ [extracellular] + phenylalanine [cytosol] → asparagine [cytosol] + Na+ [cytosol] + phenylalanine [extracellular]
   Genes: SLC7A6

375. HMR_5563
   asparagine [cytosol] + proline [extracellular] → asparagine [extracellular] + proline [cytosol]
   Genes: SLC7A5

376. HMR_5759
   asparagine [extracellular] + Na+ [extracellular] + tyrosine [cytosol] → asparagine [cytosol] + Na+ [cytosol] + tyrosine [extracellular]
   Genes: SLC7A6

377. HMR_5568
   asparagine [cytosol] + valine [extracellular] → asparagine [extracellular] + valine [cytosol]
   Genes: SLC7A5

378. HMR_5760
   asparagine [extracellular] + cysteine [cytosol] + Na+ [extracellular] → asparagine [cytosol] + cysteine [extracellular] + Na+ [cytosol]
   Genes: SLC7A6 or SLC1A5

379. HMR_5569
   asparagine [cytosol] + threonine [extracellular] → asparagine [extracellular] + threonine [cytosol]
   Genes: SLC7A5

380. HMR_5761
   asparagine [extracellular] + leucine [cytosol] + Na+ [extracellular] → asparagine [cytosol] + leucine [extracellular] + Na+ [cytosol]
   Genes: SLC7A6

381. HMR_5570
   asparagine [cytosol] + homoserine [extracellular] → asparagine [extracellular] + homoserine [cytosol]
   Genes: SLC7A5

382. HMR_5762
   asparagine [extracellular] + Na+ [extracellular] + proline [cytosol] → asparagine [cytosol] + Na+ [cytosol] + proline [extracellular]
   Genes: SLC7A6

383. HMR_5571
   asparagine [cytosol] + isoleucine [extracellular] → asparagine [extracellular] + isoleucine [cytosol]
   Genes: SLC7A5

384. HMR_5763
   asparagine [extracellular] + Na+ [extracellular] + valine [cytosol] → asparagine [cytosol] + Na+ [cytosol] + valine [extracellular]
   Genes: SLC7A6

385. HMR_5597
   asparagine [cytosol] + glycine [extracellular] + Na+ [extracellular] → asparagine [extracellular] + glycine [cytosol] + Na+ [cytosol]
   Genes: SLC7A6 or SLC7A5

386. HMR_5764
   asparagine [extracellular] + Na+ [extracellular] + threonine [cytosol] → asparagine [cytosol] + Na+ [cytosol] + threonine [extracellular]
   Genes: SLC7A6 or SLC1A5

387. HMR_5627
   asparagine [cytosol] + glutamine [extracellular] + Na+ [extracellular] → asparagine [extracellular] + glutamine [cytosol] + Na+ [cytosol]
   Genes: SLC7A6 or SLC1A5

388. HMR_5765
   asparagine [extracellular] + homoserine [cytosol] + Na+ [extracellular] → asparagine [cytosol] + homoserine [extracellular] + Na+ [cytosol]
   Genes: SLC7A6

389. HMR_5642
   asparagine [cytosol] + Na+ [extracellular] + serine [extracellular] → asparagine [extracellular] + Na+ [cytosol] + serine [cytosol]
   Genes: SLC7A6 or SLC1A5

390. HMR_5766
   asparagine [extracellular] + isoleucine [cytosol] + Na+ [extracellular] → asparagine [cytosol] + isoleucine [extracellular] + Na+ [cytosol]
   Genes: SLC7A6

391. HMR_5657
   asparagine [cytosol] + methionine [extracellular] + Na+ [extracellular] → asparagine [extracellular] + methionine [cytosol] + Na+ [cytosol]
   Genes: SLC7A6 or SLC7A5

392. HMR_5882
   asparagine [extracellular] + lysine [cytosol] + Na+ [extracellular] → asparagine [cytosol] + lysine [extracellular] + Na+ [cytosol]
   Genes: SLC7A6

393. HMR_5672
   asparagine [cytosol] + Na+ [extracellular] + tryptophan [extracellular] → asparagine [extracellular] + Na+ [cytosol] + tryptophan [cytosol]
   Genes: SLC7A6 or SLC7A5

394. HMR_5883
   arginine [cytosol] + asparagine [extracellular] + Na+ [extracellular] → arginine [extracellular] + asparagine [cytosol] + Na+ [cytosol]
   Genes: SLC7A6

395. HMR_5068
   arginine [extracellular] → arginine [cytosol]
   Genes: SLC7A2 or SLC7A1

396. HMR_5578
   arginine [cytosol] + lysine [extracellular] → arginine [extracellular] + lysine [cytosol]
   Genes: SLC7A6 or SLC7A5 or SLC3A2

397. HMR_9592
   arginine [extracellular] + chloride [extracellular] + 2 Na+ [extracellular] → arginine [cytosol] + chloride [cytosol] + 2 Na+ [cytosol]
   Genes: SLC6A9 or SLC6A14

398. HMR_5582
   arginine [cytosol] + ornithine [extracellular] → arginine [extracellular] + ornithine [cytosol]
   Genes: SLC7A6 or SLC7A5

399. Putrescine Export via Putrescine/Arginine Exchanger, EC 3.6.3.44
   arginine [extracellular] + putrescine [cytosol] → arginine [cytosol] + putrescine [extracellular]
   Genes: SLC7A7 and SLC3A2

400. HMR_5583
   arginine [cytosol] + histidine [extracellular] → arginine [extracellular] + histidine [cytosol]
   Genes: SLC7A6 or SLC7A5

401. Transport by Y+Lat-2 into Extracellular Space
   arginine [extracellular] + N1-acetylspermidine [cytosol] → arginine [cytosol] + N1-acetylspermidine [extracellular]
   Genes: SLC7A6 and SLC3A2

402. HMR_5584
   arginine [cytosol] + citrulline [extracellular] → arginine [extracellular] + citrulline [cytosol]
   Genes: SLC7A6 or SLC7A5

403. (reversible)
   arginine [extracellular] + lysine [cytosol] → arginine [cytosol] + lysine [extracellular]
   Genes: SLC7A6 or SLC7A5 or SLC3A2

404. HMR_5828
   arginine [cytosol] + glycine [extracellular] + Na+ [extracellular] → arginine [extracellular] + glycine [cytosol] + Na+ [cytosol]
   Genes: SLC7A6

405. (reversible)
   arginine [extracellular] + ornithine [cytosol] → arginine [cytosol] + ornithine [extracellular]
   Genes: SLC7A6 or SLC7A5

406. HMR_5838
   arginine [cytosol] + glutamine [extracellular] + Na+ [extracellular] → arginine [extracellular] + glutamine [cytosol] + Na+ [cytosol]
   Genes: SLC7A6

407. (reversible)
   arginine [extracellular] + histidine [cytosol] → arginine [cytosol] + histidine [extracellular]
   Genes: SLC7A6 or SLC7A5

408. HMR_5843
   arginine [cytosol] + Na+ [extracellular] + serine [extracellular] → arginine [extracellular] + Na+ [cytosol] + serine [cytosol]
   Genes: SLC7A6

409. (reversible)
   arginine [extracellular] + citrulline [cytosol] → arginine [cytosol] + citrulline [extracellular]
   Genes: SLC7A6 or SLC7A5

410. HMR_5848
   arginine [cytosol] + methionine [extracellular] + Na+ [extracellular] → arginine [extracellular] + methionine [cytosol] + Na+ [cytosol]
   Genes: SLC7A6

411. HMR_5073
   methionine [cytosol] → methionine [extracellular]
   Genes: (SLC7A8 and SLC3A2) or SLC7A2 or SLC7A5 or SLC36A1 or SLC7A1 or SLC43A1 or SLC7A7 or SLC43A2

412. HMR_5324
   methionine [extracellular] + Na+ [extracellular] → methionine [cytosol] + Na+ [cytosol]
   Genes: SLC6A15 or SLC38A1 or SLC38A2 or SLC22A5 or SLC6A14

413. HMR_5500
   methionine [cytosol] + serine [extracellular] → methionine [extracellular] + serine [cytosol]
   Genes: SLC7A5

414. HMR_5488
   glutamine [cytosol] + methionine [extracellular] → glutamine [extracellular] + methionine [cytosol]
   Genes: SLC7A5

415. HMR_5617
   glutamine [extracellular] + glycine [cytosol] + Na+ [extracellular] → glutamine [cytosol] + glycine [extracellular] + Na+ [cytosol]
   Genes: SLC7A6 or SLC7A5

416. HMR_5489
   glutamine [cytosol] + tryptophan [extracellular] → glutamine [extracellular] + tryptophan [cytosol]
   Genes: SLC7A5

417. HMR_5619
   glutamine [extracellular] + Na+ [extracellular] + serine [cytosol] → glutamine [cytosol] + Na+ [cytosol] + serine [extracellular]
   Genes: SLC7A6 or SLC1A5

418. HMR_5490
   glutamine [cytosol] + phenylalanine [extracellular] → glutamine [extracellular] + phenylalanine [cytosol]
   Genes: SLC7A5

419. HMR_5620
   glutamine [extracellular] + methionine [cytosol] + Na+ [extracellular] → glutamine [cytosol] + methionine [extracellular] + Na+ [cytosol]
   Genes: SLC7A6 or SLC7A5

420. HMR_5491
   glutamine [cytosol] + tyrosine [extracellular] → glutamine [extracellular] + tyrosine [cytosol]
   Genes: SLC7A5

421. HMR_5621
   glutamine [extracellular] + Na+ [extracellular] + tryptophan [cytosol] → glutamine [cytosol] + Na+ [cytosol] + tryptophan [extracellular]
   Genes: SLC7A6 or SLC7A5

422. HMR_5493
   glutamine [cytosol] + leucine [extracellular] → glutamine [extracellular] + leucine [cytosol]
   Genes: SLC7A5

423. HMR_5622
   glutamine [extracellular] + Na+ [extracellular] + phenylalanine [cytosol] → glutamine [cytosol] + Na+ [cytosol] + phenylalanine [extracellular]
   Genes: SLC7A6 or SLC7A5

424. HMR_5494
   glutamine [cytosol] + proline [extracellular] → glutamine [extracellular] + proline [cytosol]
   Genes: SLC7A5

425. HMR_5623
   glutamine [extracellular] + Na+ [extracellular] + tyrosine [cytosol] → glutamine [cytosol] + Na+ [cytosol] + tyrosine [extracellular]
   Genes: SLC7A6 or SLC7A5

426. HMR_5496
   glutamine [cytosol] + valine [extracellular] → glutamine [extracellular] + valine [cytosol]
   Genes: SLC7A5

427. HMR_5624
   cysteine [cytosol] + glutamine [extracellular] + Na+ [extracellular] → cysteine [extracellular] + glutamine [cytosol] + Na+ [cytosol]
   Genes: SLC7A6 or SLC1A5

428. HMR_5707
   cysteine [extracellular] + glycine [cytosol] + Na+ [extracellular] → cysteine [cytosol] + glycine [extracellular] + Na+ [cytosol]
   Genes: SLC7A6

429. HMR_5504
   cysteine [cytosol] + serine [extracellular] → cysteine [extracellular] + serine [cytosol]
   Genes: SLC7A5

430. HMR_5709
   cysteine [extracellular] + glutamine [cytosol] + Na+ [extracellular] → cysteine [cytosol] + glutamine [extracellular] + Na+ [cytosol]
   Genes: SLC7A6 or SLC1A5 or SLC1A4

431. HMR_5515
   cysteine [cytosol] + methionine [extracellular] → cysteine [extracellular] + methionine [cytosol]
   Genes: SLC7A5

432. HMR_5710
   cysteine [extracellular] + Na+ [extracellular] + serine [cytosol] → cysteine [cytosol] + Na+ [cytosol] + serine [extracellular]
   Genes: SLC7A6 or SLC1A5 or SLC1A4

433. HMR_5525
   cysteine [cytosol] + tryptophan [extracellular] → cysteine [extracellular] + tryptophan [cytosol]
   Genes: SLC7A5

434. HMR_5711
   cysteine [extracellular] + methionine [cytosol] + Na+ [extracellular] → cysteine [cytosol] + methionine [extracellular] + Na+ [cytosol]
   Genes: SLC7A6

435. HMR_5534
   cysteine [cytosol] + phenylalanine [extracellular] → cysteine [extracellular] + phenylalanine [cytosol]
   Genes: SLC7A5 or ABCA1

436. HMR_5712
   cysteine [extracellular] + Na+ [extracellular] + tryptophan [cytosol] → cysteine [cytosol] + Na+ [cytosol] + tryptophan [extracellular]
   Genes: SLC7A6

437. HMR_5542
   cysteine [cytosol] + tyrosine [extracellular] → cysteine [extracellular] + tyrosine [cytosol]
   Genes: SLC7A5

438. HMR_5713
   cysteine [extracellular] + Na+ [extracellular] + phenylalanine [cytosol] → cysteine [cytosol] + Na+ [cytosol] + phenylalanine [extracellular]
   Genes: SLC7A6

439. HMR_5551
   cysteine [cytosol] + proline [extracellular] → cysteine [extracellular] + proline [cytosol]
   Genes: SLC7A5

440. HMR_5714
   cysteine [extracellular] + Na+ [extracellular] + tyrosine [cytosol] → cysteine [cytosol] + Na+ [cytosol] + tyrosine [extracellular]
   Genes: SLC7A6

441. HMR_5553
   cysteine [cytosol] + valine [extracellular] → cysteine [extracellular] + valine [cytosol]
   Genes: SLC7A5

442. HMR_5715
   cysteine [extracellular] + leucine [cytosol] + Na+ [extracellular] → cysteine [cytosol] + leucine [extracellular] + Na+ [cytosol]
   Genes: SLC7A6

443. HMR_5554
   cysteine [cytosol] + threonine [extracellular] → cysteine [extracellular] + threonine [cytosol]
   Genes: SLC7A5

444. HMR_5716
   cysteine [extracellular] + Na+ [extracellular] + proline [cytosol] → cysteine [cytosol] + Na+ [cytosol] + proline [extracellular]
   Genes: SLC7A6

445. HMR_5555
   cysteine [cytosol] + homoserine [extracellular] → cysteine [extracellular] + homoserine [cytosol]
   Genes: SLC7A5

446. HMR_5717
   asparagine [cytosol] + cysteine [extracellular] + Na+ [extracellular] → asparagine [extracellular] + cysteine [cytosol] + Na+ [cytosol]
   Genes: SLC7A6 or SLC1A5 or SLC1A4

447. HMR_5884
   asparagine [extracellular] + Na+ [extracellular] + ornithine [cytosol] → asparagine [cytosol] + Na+ [cytosol] + ornithine [extracellular]
   Genes: SLC7A6

448. HMR_5687
   asparagine [cytosol] + Na+ [extracellular] + phenylalanine [extracellular] → asparagine [extracellular] + Na+ [cytosol] + phenylalanine [cytosol]
   Genes: SLC7A6

449. HMR_5885
   asparagine [extracellular] + histidine [cytosol] + Na+ [extracellular] → asparagine [cytosol] + histidine [extracellular] + Na+ [cytosol]
   Genes: SLC7A6

450. HMR_5702
   asparagine [cytosol] + Na+ [extracellular] + tyrosine [extracellular] → asparagine [extracellular] + Na+ [cytosol] + tyrosine [cytosol]
   Genes: SLC7A6

451. HMR_5886
   asparagine [extracellular] + citrulline [cytosol] + Na+ [extracellular] → asparagine [cytosol] + citrulline [extracellular] + Na+ [cytosol]
   Genes: SLC7A6

452. HMR_5732
   asparagine [cytosol] + leucine [extracellular] + Na+ [extracellular] → asparagine [extracellular] + leucine [cytosol] + Na+ [cytosol]
   Genes: SLC7A6

453. HMR_6382
   asparagine [extracellular] + H+ [cytosol] + Na+ [extracellular] → asparagine [cytosol] + H+ [extracellular] + Na+ [cytosol]
   Genes: SLC38A1 or SLC38A2 or SLC6A14

454. HMR_5747
   asparagine [cytosol] + Na+ [extracellular] + proline [extracellular] → asparagine [extracellular] + Na+ [cytosol] + proline [cytosol]
   Genes: SLC7A6

455. (reversible)
   asparagine [extracellular] + glycine [cytosol] → asparagine [cytosol] + glycine [extracellular]
   Genes: SLC7A5

456. HMR_5778
   asparagine [cytosol] + Na+ [extracellular] + valine [extracellular] → asparagine [extracellular] + Na+ [cytosol] + valine [cytosol]
   Genes: SLC7A6

457. (reversible)
   asparagine [extracellular] + glutamine [cytosol] → asparagine [cytosol] + glutamine [extracellular]
   Genes: SLC7A5

458. HMR_5793
   asparagine [cytosol] + Na+ [extracellular] + threonine [extracellular] → asparagine [extracellular] + Na+ [cytosol] + threonine [cytosol]
   Genes: SLC7A6 or SLC1A5

459. (reversible)
   asparagine [extracellular] + serine [cytosol] → asparagine [cytosol] + serine [extracellular]
   Genes: SLC7A5

460. HMR_5808
   asparagine [cytosol] + homoserine [extracellular] + Na+ [extracellular] → asparagine [extracellular] + homoserine [cytosol] + Na+ [cytosol]
   Genes: SLC7A6

461. (reversible)
   asparagine [extracellular] + methionine [cytosol] → asparagine [cytosol] + methionine [extracellular]
   Genes: SLC7A5

462. HMR_5823
   asparagine [cytosol] + isoleucine [extracellular] + Na+ [extracellular] → asparagine [extracellular] + isoleucine [cytosol] + Na+ [cytosol]
   Genes: SLC7A6

463. (reversible)
   asparagine [extracellular] + tryptophan [cytosol] → asparagine [cytosol] + tryptophan [extracellular]
   Genes: SLC7A5 or ABCA1

464. (reversible)
   alanine [extracellular] + asparagine [cytosol] → alanine [cytosol] + asparagine [extracellular]
   Genes: SLC7A5

465. (reversible)
   asparagine [extracellular] + phenylalanine [cytosol] → asparagine [cytosol] + phenylalanine [extracellular]
   Genes: SLC7A5 or ABCA1

466. HMR_5319
   Na+ [extracellular] + phenylalanine [extracellular] → Na+ [cytosol] + phenylalanine [cytosol]
   Genes: SLC7A2 or SLC38A1 or SLC38A2 or SLC7A1 or SLC6A14

467. HMR_5082
   phenylalanine [cytosol] → phenylalanine [extracellular]
   Genes: (SLC7A8 and SLC3A2) or SLC7A2 or SLC7A5 or SLC36A1 or SLC7A1 or SLC43A1 or SLC7A7 or SLC43A2

468. HMR_5463
   glycine [cytosol] + phenylalanine [extracellular] → glycine [extracellular] + phenylalanine [cytosol]
   Genes: SLC7A5

469. HMR_5588
   glutamine [cytosol] + glycine [extracellular] + Na+ [extracellular] → glutamine [extracellular] + glycine [cytosol] + Na+ [cytosol]
   Genes: SLC7A6 or SLC7A5

470. HMR_5625
   glutamine [extracellular] + leucine [cytosol] + Na+ [extracellular] → glutamine [cytosol] + leucine [extracellular] + Na+ [cytosol]
   Genes: SLC7A6 or SLC7A5

471. HMR_5497
   glutamine [cytosol] + threonine [extracellular] → glutamine [extracellular] + threonine [cytosol]
   Genes: SLC7A5 or SLC3A2

472. HMR_5626
   glutamine [extracellular] + Na+ [extracellular] + proline [cytosol] → glutamine [cytosol] + Na+ [cytosol] + proline [extracellular]
   Genes: SLC7A6 or SLC7A5

473. HMR_5498
   glutamine [cytosol] + homoserine [extracellular] → glutamine [extracellular] + homoserine [cytosol]
   Genes: SLC7A5

474. HMR_5628
   glutamine [extracellular] + Na+ [extracellular] + valine [cytosol] → glutamine [cytosol] + Na+ [cytosol] + valine [extracellular]
   Genes: SLC7A6 or SLC7A5

475. HMR_5499
   glutamine [cytosol] + isoleucine [extracellular] → glutamine [extracellular] + isoleucine [cytosol]
   Genes: SLC7A5